Path2Models BMID000000140606: Biosynthesis of ansamycins
Organism: Actinobacillus pleuropneumoniae serotype 7 (strain AP76)
1 reaction and 1 gene.
The model assigns no subsystems; reactions are grouped by the KEGG pathway of their KEGG reaction, so a group may be only a fragment of its pathway. Arrows are two-way because the pipeline did not curate directions.

reaction | equation | compartment | EC | gene rule | PMID
MNXR60191_i: sedoheptulose-7-phosphate:D-glyceraldehyde-3-phosphate glycolaldehydetransferase | sedoheptulose 7-phosphate(2-) + 1-deoxy-1-imino-D-erythrose 4-phosphate <-> 3-amino-3-deoxy-D-fructose 6-phosphate + D-ribose 5-phosphate | intracellular | 2.2.1.-, 2.2.1.1 | APP7_1039 | -